Extracellular exchange in an organism or community that the file does not name
Subsystem of iJL208 with inactive CHTNDAe (jclachance/iJL208), a genome-scale metabolic model of an organism or community that the file does not name. It holds 82 reactions.

Boundary reactions, extracellular space, both ways: 1-pyrroline-5-carboxylate; L-alanylglycine; Acetaldehyde; Adenine; L-alanyl-L-aspartate; ala-L-gln-L; ala-L-glu-L; Alanylhistidine; N-L-Alanyl-L-leucine; N-L-alanyl-L-threonine; L-Arginine; L-Ascorbate; L-Asparagine; Calcium; Cys-Gly; Choline; Chloride; CO2; Coenzyme A; Co2+; N-acylsphingosine/Ceramide; Cu2+; Folate; glycyl-L-asparagine; N-glycyl-L-aspartic acid; L-Glycylglutamine; glycyl-L-glutamic acid; N-Glycyl-L-methionine; L-Proline, 1-glycyl-; Guanosine; Guanine; H2O; H+; L-Histidine; L-Isoleucine; Myo-Inositol; potassium; L-Leucine; Lipoate; L-Lysine; L-Malate; D-mannose; met-L-ala-L; L-Methionine; magnesium; Mn2+; Molybdate; Sodium; Nicotinamide; Ammonium; Nickel; Oxygen; Octadecanoate (n-C18:0); Ornithine; L-Phenylalanine; Phosphate; Phosphonate; L-Proline; Putrescine; Riboflavin; L-Serine; Spermidine; Thiamin; Thymidine; L-Tryptophan; L-Tyrosine; Uracil; L-Valine; Xanthine; Zinc; D-galactose.

Boundary reactions, extracellular space, leaves the system: Acetate; D-Fructose; D-Glucose; L-Glutamate; Glycerol 3-phosphate; L-Lactate; D-Ribose; Sucrose; Trehalose.

Boundary reactions, extracellular space, closed by default: Chitin monomer C8H13NO5.

Boundary reactions, cytosol, both ways: Reduced thioredoxin.